One subsystem of AGORA2 Bacillus cereus BAG3X2 1, a genome-scale metabolic model of Bacillus cereus BAG3X2 1, version 2.01: 26 reactions and 29 genes.

1. aconitase (half-reaction A, Citrate hydro-lyase), EC 4.2.1.3
   Citrate <=> cis-Aconitate + H2O  (cytosol)
   Genes: (IE3_RS09960 or WP_000238547.1) and IE3_RS09960

2. aconitase (half-reaction B, Isocitrate hydro-lyase), EC 4.2.1.3
   cis-Aconitate + H2O <=> Isocitrate  (cytosol)
   Genes: IE3_RS09960 and (WP_000238547.1 or IE3_RS09960)

3. isocitrate dehydrogenase NAD irreversible
   Isocitrate + NAD+ => 2-Oxoglutarate + CO2 + NADH  (cytosol)

4. isocitrate dehydrogenase (NADP), EC 1.1.1.42
   Isocitrate + NADP+ <=> 2-Oxoglutarate + CO2 + NADPH  (cytosol)

5. 2-oxoglutarate synthase (rev), EC 1.2.7.3
   CO2 + Reduced ferredoxin + Succinyl-CoA <=> 2-Oxoglutarate + CoA + Oxidized ferredoxin + H+  (cytosol)
   Genes: 1053183.3.1807_14.peg or 1053183.3.1808_15.peg

6. 2-oxoglutarate dehydrogenase, EC 1.2.4.2
   2-Oxoglutarate + H+ + Thiamine diphosphate => 3-Carboxy-1-hydroxypropyl-ThPP + CO2  (cytosol)
   Genes: 1053183.3.4217_11.peg or 1053183.3.4218_12.peg

7. 3-Carboxy-1-hydroxypropyl-ThPP:lipoamide, EC 1.2.4.2
   3-Carboxy-1-hydroxypropyl-ThPP + lipoamide <=> S-Succinyldihydrolipoamide + Thiamine diphosphate  (cytosol)
   Genes: 1053183.3.4217_11.peg or 1053183.3.4218_12.peg

8. Isocitrate lyase, EC 4.1.3.1
   Isocitrate => glyoxylate + Succinate  (cytosol)
   Genes: 1053183.3.4348_41.peg

9. succinate dehydrogenase
   FAD + Succinate => FADH2 + Fumarate  (cytosol)
   Genes: IE3_RS05370 and (WP_001026264.1 or IE3_RS05360) and (IE3_RS05365 or WP_000676748.1)

10. fumarate reductase, EC 1.3.99.1
   Fumarate + Menaquinol 8 => Menaquinone 8 + Succinate  (cytosol)
   Genes: (WP_000676748.1 or IE3_RS05365) or unknown genes and (WP_001026264.1 or IE3_RS05360) and unknown gene) or (IE3_RS05370 and (WP_000676748.1 or IE3_RS05365))

11. Malate dehydrogenase (menaquinone 8 as acceptor), EC 1.1.5.4
   L-malate + Menaquinone 8 => Menaquinol 8 + Oxaloacetate  (cytosol)
   Genes: 1053183.3.2534_40.peg

12. Malate Dehydrogenase, EC 1.1.1.299, 1.1.1.37
   L-malate + NAD+ <=> H+ + NADH + Oxaloacetate  (cytosol)
   Genes: 1053183.3.984_38.peg

13. ITP oxaloacetate carboxy lyase adding ITP phosphoenolpyruvate forming, irreversible
   ITP(3-) + Oxaloacetate => CO2 + IDP(3-) + Phosphoenolpyruvate  (cytosol)
   Genes: IE3_RS08570 or WP_000911741.1

14. Oxaloacetate synthase, reversible, EC 2.3.3.1, 2.3.3.3, 4.1.3.7
   Citrate + CoA + H+ <=> Acetyl-CoA + H2O + Oxaloacetate  (cytosol)
   Genes: 1053183.3.982.peg

15. phosphoenolpyruvate carboxykinase, EC 4.1.1.49
   ATP + Oxaloacetate => ADP + CO2 + Phosphoenolpyruvate  (cytosol)
   Genes: IE3_RS04085

16. succinate dehydrogenase (irreversible) (menaquinone8)
   Menaquinone 8 + Succinate => Fumarate + Menaquinol 8  (cytosol)
   Genes: 1053183.3.1059_32.peg or 1053183.3.1060_27.peg or 1053183.3.1061_28.peg

17. fumarate reductase, EC 1.3.99.1
   2-Demethylmenaquinol 8 + Fumarate => 2-Demethylmenaquinone 8 + Succinate  (cytosol)
   Genes: (WP_000676748.1 or IE3_RS05365) or unknown genes and (IE3_RS05360 or WP_001026264.1) and unknown gene) or (IE3_RS05370 and (IE3_RS05365 or WP_000676748.1))

18. succinate dehydrogenase (irreversible), EC 1.3.5.2
   Ubiquinone-8 + Succinate => Fumarate + Ubiquinol-8  (cytosol)
   Genes: 1053183.3.1059_32.peg or 1053183.3.1060_27.peg or 1053183.3.1061_28.peg

19. Fumarase, EC 4.2.1.2
   Fumarate + H2O <=> L-malate  (cytosol)
   Genes: 1053183.3.3744_36.peg or 1053183.3.4953_34.peg

20. (S)-Malate:FAD oxidoreductase, irreversible
   FAD + L-malate => FADH2 + Oxaloacetate  (cytosol)
   Genes: WP_000069136.1 or IE3_RS12580

21. Malate dehydrogenase (ubiquinone 8 as acceptor), EC 1.1.5.4
   L-malate + Ubiquinone-8 => Oxaloacetate + Ubiquinol-8  (cytosol)
   Genes: 1053183.3.2534_40.peg

22. malic enzyme (NAD), EC 1.1.1.38
   L-malate + NAD+ => CO2 + NADH + Pyruvate  (cytosol)
   Genes: WP_002100111.1 or IE3_RS18355

23. succinyl-CoA synthetase (ADP-forming), EC 6.2.1.5
   ATP + CoA + Succinate <=> ADP + phosphate + Succinyl-CoA  (cytosol)
   Genes: 1053183.3.1745_21.peg or 1053183.3.1746_20.peg

24. succinyl-CoA:enzyme N6-(dihydrolipoyl)lysine S-succinyltransferase, irreversible
   dihydrolipoamide + Succinyl-CoA => S-Succinyldihydrolipoamide + CoA  (cytosol)
   Genes: 1053183.3.4217_11.peg or 1053183.3.4218_12.peg

25. Citrate Lyase, EC 4.1.3.6
   Citrate => Acetate + Oxaloacetate  (cytosol)

26. succinate dehyrdogenase, EC 1.3.99.1
   FADH2 + Ubiquinone-8 <=> FAD + Ubiquinol-8  (cytosol)
   Genes: (IE3_RS05370 and (IE3_RS05365 or WP_000676748.1)) or (IE3_RS05360 or WP_001026264.1)

Genes: 1053183.3.4217_11.peg, 1053183.3.4218_12.peg, IE3_RS09960, WP_000238547.1, WP_000676748.1, IE3_RS05365, WP_001026264.1, IE3_RS05360, IE3_RS05370, 1053183.3.3744_36.peg, 1053183.3.4953_34.peg, 1053183.3.4348_41.peg, WP_000069136.1, IE3_RS12580, 1053183.3.984_38.peg, 1053183.3.2534_40.peg, WP_002100111.1, IE3_RS18355, IE3_RS08570, WP_000911741.1, 1053183.3.982.peg, 1053183.3.1807_14.peg, 1053183.3.1808_15.peg, IE3_RS04085, 1053183.3.1059_32.peg, 1053183.3.1060_27.peg, 1053183.3.1061_28.peg, 1053183.3.1745_21.peg, 1053183.3.1746_20.peg

Subsystem: Citric acid cycle